# Metabolic pathways - Staphylococcus schweitzeri (part 4 of 6)
KEGG pathway ssh01100
Organism: Staphylococcus schweitzeri (Prokaryotes > Bacteria > Bacilli > Staphylococcus)
Projected from a reference pathway through KEGG orthologs, so not all of it need apply to this organism.

[Assimilatory nitrate reduction, nitrate => ammonia (module M00531, partly present)]
(2) Nitrite <=> Ammonia. Ammonia + 3 NAD+ + 2 H2O <=> Nitrite + 3 NADH + 3 H+ (R00787, EC 1.7.1.4). Catalysed by nitrite reductase [NAD(P)H] small subunit: ndoA (NCTC13712_02349); nitrite reductase [NAD(P)H] large subunit: nroR (NCTC13712_02350). Alternatively: Ammonia + 3 NADP+ + 2 H2O <=> Nitrite + 3 NADPH + 3 H+ (R00789, EC 1.7.1.4). Catalysed by nitrite reductase [NAD(P)H] small subunit: ndoA; nitrite reductase [NAD(P)H] large subunit: nroR.

[Acylglycerol degradation (module M00098, partly present)]
(1) Triacylglycerol <=> 1,2-Diacyl-sn-glycerol. Triacylglycerol + H2O <=> 1,2-Diacyl-sn-glycerol + Fatty acid (R02250, EC 3.1.1.3). Catalysed by triacylglycerol lipase: lip2 (NCTC13712_00268), lipA_2 (NCTC13712_02627).
(2) 1,2-Diacyl-sn-glycerol <=> 1-Acylglycerol. 1,2-Diacyl-sn-glycerol + H2O <=> 1-Acylglycerol + Fatty acid (R02687, EC 3.1.1.3). Catalysed by triacylglycerol lipase: lip2, lipA_2.
(3) 1-Acylglycerol <=> Glycerol. Reaction R01351. No gene is listed for this step.

[Galactose degradation, Leloir pathway, galactose => alpha-D-glucose-1P (module M00632, partly present)]
(1) D-Galactose <=> alpha-D-Galactose (R10619, EC 5.1.3.3). Catalysed by aldose 1-epimerase: mro (NCTC13712_02287).
(2) alpha-D-Galactose <=> alpha-D-Galactose 1-phosphate. Reaction R01092. No gene is listed for this step.
(3) alpha-D-Galactose 1-phosphate + UDP-glucose <=> UDP-alpha-D-galactose + D-Glucose 1-phosphate. Reaction R00955. No gene is listed for this step.
(4) UDP-alpha-D-galactose <=> UDP-glucose. UDP-glucose <=> UDP-alpha-D-galactose (R00291, EC 5.1.3.2). Catalysed by UDP-glucose 4-epimerase: galE_1 (NCTC13712_00082).

[Further reactions]
- (S)-3-Hydroxyhexadecanoyl-CoA <=> 3-Oxopalmitoyl-CoA. (S)-3-Hydroxyhexadecanoyl-CoA + NAD+ <=> 3-Oxopalmitoyl-CoA + NADH + H+ (R04737, EC 1.1.1.35). Catalysed by 3-hydroxyacyl-CoA dehydrogenase: NCTC13712_00178.
- 3-Oxopalmitoyl-CoA <=> Tetradecanoyl-CoA + Acetyl-CoA. Tetradecanoyl-CoA + Acetyl-CoA <=> CoA + 3-Oxopalmitoyl-CoA (R03991, EC 2.3.1.16). Catalysed by acetyl-CoA acyltransferase: thlA.
- (S)-3-Hydroxytetradecanoyl-CoA <=> 3-Oxotetradecanoyl-CoA. (S)-3-Hydroxytetradecanoyl-CoA + NAD+ <=> 3-Oxotetradecanoyl-CoA + NADH (R04739, EC 1.1.1.35). Catalysed by 3-hydroxyacyl-CoA dehydrogenase: NCTC13712_00178.
- 3-Oxotetradecanoyl-CoA <=> Lauroyl-CoA + Acetyl-CoA. Lauroyl-CoA + Acetyl-CoA <=> CoA + 3-Oxotetradecanoyl-CoA (R03858, EC 2.3.1.16). Catalysed by acetyl-CoA acyltransferase: thlA.
- (S)-3-Hydroxydodecanoyl-CoA <=> 3-Oxododecanoyl-CoA. (S)-3-Hydroxydodecanoyl-CoA + NAD+ <=> 3-Oxododecanoyl-CoA + NADH + H+ (R04741, EC 1.1.1.35). Catalysed by 3-hydroxyacyl-CoA dehydrogenase: NCTC13712_00178.
- 3-Oxododecanoyl-CoA <=> Decanoyl-CoA + Acetyl-CoA. Decanoyl-CoA + Acetyl-CoA <=> CoA + 3-Oxododecanoyl-CoA (R04742, EC 2.3.1.16). Catalysed by acetyl-CoA acyltransferase: thlA.
- (S)-Hydroxydecanoyl-CoA <=> 3-Oxodecanoyl-CoA. (S)-Hydroxydecanoyl-CoA + NAD+ <=> 3-Oxodecanoyl-CoA + NADH + H+ (R04743, EC 1.1.1.35). Catalysed by 3-hydroxyacyl-CoA dehydrogenase: NCTC13712_00178.
- 3-Oxodecanoyl-CoA <=> Octanoyl-CoA + Acetyl-CoA. Octanoyl-CoA + Acetyl-CoA <=> CoA + 3-Oxodecanoyl-CoA (R03778, EC 2.3.1.16). Catalysed by acetyl-CoA acyltransferase: thlA.
- (S)-3-Hydroxyoctanoyl-CoA <=> 3-Oxooctanoyl-CoA. (S)-3-Hydroxyoctanoyl-CoA + NAD+ <=> 3-Oxooctanoyl-CoA + NADH + H+ (R04745, EC 1.1.1.35). Catalysed by 3-hydroxyacyl-CoA dehydrogenase: NCTC13712_00178.
- 3-Oxooctanoyl-CoA <=> Hexanoyl-CoA + Acetyl-CoA. Hexanoyl-CoA + Acetyl-CoA <=> CoA + 3-Oxooctanoyl-CoA (R04747, EC 2.3.1.16). Catalysed by acetyl-CoA acyltransferase: thlA.
- (S)-Hydroxyhexanoyl-CoA <=> 3-Oxohexanoyl-CoA. (S)-Hydroxyhexanoyl-CoA + NAD+ <=> 3-Oxohexanoyl-CoA + NADH + H+ (R04748, EC 1.1.1.35). Catalysed by 3-hydroxyacyl-CoA dehydrogenase: NCTC13712_00178.
- 3-Oxohexanoyl-CoA <=> Butanoyl-CoA + Acetyl-CoA. Acetyl-CoA + Butanoyl-CoA <=> CoA + 3-Oxohexanoyl-CoA (R01177, EC 2.3.1.16, 2.3.1.9). Catalysed by acetyl-CoA C-acetyltransferase: NCTC13712_00300, NCTC13712_00527; acetyl-CoA acyltransferase: thlA.
- (S)-3-Hydroxybutanoyl-CoA <=> Acetoacetyl-CoA. (S)-3-Hydroxybutanoyl-CoA + NAD+ <=> Acetoacetyl-CoA + NADH + H+ (R01975, EC 1.1.1.35). Catalysed by 3-hydroxyacyl-CoA dehydrogenase: NCTC13712_00178.
- Propenoyl-CoA <=> Propanoyl-CoA. Propanoyl-CoA + NADP+ <=> Propenoyl-CoA + NADPH + H+ (R00919, EC 1.3.1.-). Catalysed by acrylyl-CoA reductase (NADPH): yhfP (NCTC13712_02322).
- Catechol <=> 2-Hydroxymuconate semialdehyde. Catechol + Oxygen <=> 2-Hydroxymuconate semialdehyde (R00816, EC 1.13.11.2). Catalysed by catechol 2,3-dioxygenase: catE_1 (NCTC13712_01140), catE_2 (NCTC13712_02475).
- 2-Hydroxymuconate <=> gamma-Oxalocrotonate (R03966, EC 5.3.2.6). Catalysed by 4-oxalocrotonate tautomerase: NCTC13712_01354.
- Acetaldehyde <=> Acetyl-CoA. Acetaldehyde + CoA + NAD+ <=> Acetyl-CoA + NADH + H+ (R00228, EC 1.2.1.10). Catalysed by acetaldehyde dehydrogenase / alcohol dehydrogenase: adhE (NCTC13712_00102).
- 4-Methylcatechol <=> 2-Hydroxy-5-methyl-cis,cis-muconic semialdehyde. 4-Methylcatechol + Oxygen <=> 2-Hydroxy-5-methyl-cis,cis-muconic semialdehyde (R05295, EC 1.13.11.2). Catalysed by catechol 2,3-dioxygenase: catE_1, catE_2.
- 2-Hydroxy-5-methyl-cis,cis-muconate <=> 2-Oxo-5-methyl-cis-muconate (R05389, EC 5.3.2.6). Catalysed by 4-oxalocrotonate tautomerase: NCTC13712_01354.
- 3-Oxo-OPC8-CoA <=> OPC6-CoA. OPC6-CoA + Acetyl-CoA <=> CoA + 3-Oxo-OPC8-CoA (R07891, EC 2.3.1.16). Catalysed by acetyl-CoA acyltransferase: thlA.
- 3-Oxo-OPC6-CoA <=> OPC4-CoA. OPC4-CoA + Acetyl-CoA <=> CoA + 3-Oxo-OPC6-CoA (R07895, EC 2.3.1.16). Catalysed by acetyl-CoA acyltransferase: thlA.
- 3-Oxo-OPC4-CoA <=> (+)-7-Isojasmonic acid CoA. (+)-7-Isojasmonic acid CoA + Acetyl-CoA <=> CoA + 3-Oxo-OPC4-CoA (R07899, EC 2.3.1.16). Catalysed by acetyl-CoA acyltransferase: thlA.
- Pyruvate <=> Oxaloacetate. ATP + Pyruvate + HCO3- <=> ADP + Orthophosphate + Oxaloacetate (R00344, EC 6.4.1.1). Catalysed by pyruvate carboxylase: cfiB_1 (NCTC13712_01059).
- 2-Oxoglutarate <=> L-Glutamate. L-Glutamate + NADP+ + H2O <=> 2-Oxoglutarate + Ammonia + NADPH + H+ (R00248, EC 1.4.1.13). Catalysed by glutamate synthase (NADPH) large chain: gltB_1 (NCTC13712_00397); glutamate synthase (NADPH) small chain: gltD (NCTC13712_00398).
- D-Erythrose 4-phosphate + Glycerone phosphate <=> Sedoheptulose 1,7-bisphosphate. Sedoheptulose 1,7-bisphosphate <=> Glycerone phosphate + D-Erythrose 4-phosphate (R01829, EC 4.1.2.13). Catalysed by fructose-bisphosphate aldolase, class I: fda; fructose-bisphosphate aldolase, class II: fba.
- 5'-Methylthioadenosine <=> 5-Methylthio-D-ribose. 5'-Methylthioadenosine + H2O <=> Adenine + 5-Methylthio-D-ribose (R01401, EC 3.2.2.9). Catalysed by adenosylhomocysteine nucleosidase: mtnN.
- 5'-Methylthioadenosine <=> S-Methyl-5-thio-D-ribose 1-phosphate. 5'-Methylthioadenosine + Orthophosphate <=> Adenine + S-Methyl-5-thio-D-ribose 1-phosphate (R01402, EC 2.4.2.28). Catalysed by purine-nucleoside/S-methyl-5'-thioadenosine phosphorylase / adenosine deaminase: NCTC13712_01132.
- CTP + D-Ribitol 5-phosphate <=> CDP-ribitol. CTP + D-Ribitol 5-phosphate <=> Diphosphate + CDP-ribitol (R02921, EC 2.7.7.40). Catalysed by D-ribitol-5-phosphate cytidylyltransferase: ispD1 (NCTC13712_00197), ispD2 (NCTC13712_00201).
- Glutaryl-CoA <=> Crotonoyl-CoA. Glutaryl-CoA + Electron-transferring flavoprotein <=> Crotonoyl-CoA + Reduced electron-transferring flavoprotein + CO2 (R02488, EC 1.3.8.6). Catalysed by glutaryl-CoA dehydrogenase: NCTC13712_00179.
- Hydroxypyruvate <=> D-Glycerate. D-Glycerate + NAD+ <=> Hydroxypyruvate + NADH + H+ (R01388, EC 1.1.1.26). Catalysed by glyoxylate reductase: ghrB_1 (NCTC13712_00873).
- D-Glycerate <=> 2-Phospho-D-glycerate. D-Glycerate + ATP <=> 2-Phospho-D-glycerate + ADP (R08572, EC 2.7.1.165). Catalysed by glycerate 2-kinase: NCTC13712_00707, glxK (NCTC13712_02386).
- 2-Phosphoglycolate <=> Glycolate. 2-Phosphoglycolate + H2O <=> Glycolate + Orthophosphate (R01334, EC 3.1.3.18). Catalysed by phosphoglycolate phosphatase: gph_1 (NCTC13712_00508), gph_2 (NCTC13712_00524).
- Uridine <=> alpha-D-Ribose 1-phosphate. Uridine + Orthophosphate <=> Uracil + alpha-D-Ribose 1-phosphate (R01876, EC 2.4.2.2). Catalysed by pyrimidine-nucleoside phosphorylase: pdp (NCTC13712_02077).
- Guanosine <=> alpha-D-Ribose 1-phosphate. Guanosine + Orthophosphate <=> Guanine + alpha-D-Ribose 1-phosphate (R02147, EC 2.4.2.1). Catalysed by purine-nucleoside phosphorylase: deoD (NCTC13712_00090), deoD1 (NCTC13712_02079); purine-nucleoside/S-methyl-5'-thioadenosine phosphorylase / adenosine deaminase: NCTC13712_01132.
- Adenylyl-[sulfur-carrier protein] <=> Thiocarboxy-[sulfur-carrier protein]. [Enzyme]-S-sulfanylcysteine + Adenylyl-[sulfur-carrier protein] + Reduced acceptor <=> AMP + Thiocarboxy-[sulfur-carrier protein] + [Enzyme]-cysteine + Acceptor (R07461, EC 2.8.1.4). Catalysed by tRNA uracil 4-sulfurtransferase: thiI (NCTC13712_01705).
- 4-Amino-5-hydroxymethyl-2-methylpyrimidine diphosphate + 2-(2-Carboxy-4-methylthiazol-5-yl)ethyl phosphate <=> Thiamin monophosphate. 4-Amino-5-hydroxymethyl-2-methylpyrimidine diphosphate + 2-(2-Carboxy-4-methylthiazol-5-yl)ethyl phosphate <=> Thiamin monophosphate + Diphosphate + CO2 (R10712, EC 2.5.1.3). Catalysed by thiamine-phosphate pyrophosphorylase: thiE.
- 2-Methoxy-6-all-trans-polyprenyl-1,4-benzoquinol <=> 5-Methoxy-2-methyl-3-(all-trans-polyprenyl)benzene-1,4-diol. S-Adenosyl-L-methionine + 2-Methoxy-6-all-trans-polyprenyl-1,4-benzoquinol <=> S-Adenosyl-L-homocysteine + 5-Methoxy-2-methyl-3-(all-trans-polyprenyl)benzene-1,4-diol (R09737, EC 2.1.1.201). Catalysed by demethylmenaquinone methyltransferase / 2-methoxy-6-polyprenyl-1,4-benzoquinol methylase: ubiE_2.
- Xylitol <=> D-Xylulose. Xylitol + NAD+ <=> D-Xylulose + NADH + H+ (R01896, EC 1.1.1.14). Catalysed by L-iditol 2-dehydrogenase: gutB_1 (NCTC13712_00194), gutB_2 (NCTC13712_00196).
- N-Succinyl-LL-2,6-diaminoheptanedioate <=> LL-2,6-Diaminoheptanedioate. N-Succinyl-LL-2,6-diaminoheptanedioate + H2O <=> Succinate + LL-2,6-Diaminoheptanedioate (R02734, EC 3.5.1.18). Catalysed by succinyl-diaminopimelate desuccinylase: NCTC13712_01743, dapE (NCTC13712_01961).
- 3-Oxoadipyl-CoA <=> Succinyl-CoA. Succinyl-CoA + Acetyl-CoA <=> CoA + 3-Oxoadipyl-CoA (R00829, EC 2.3.1.16). Catalysed by acetyl-CoA acyltransferase: thlA.
- Nicotinate D-ribonucleotide <=> Deamino-NAD+. ATP + Nicotinate D-ribonucleotide <=> Diphosphate + Deamino-NAD+ (R03005, EC 2.7.7.18). Catalysed by nicotinate-nucleotide adenylyltransferase: nadD (NCTC13712_01590).
- Deamino-NAD+ <=> NAD+. ATP + Deamino-NAD+ + Ammonia <=> AMP + Diphosphate + NAD+ (R00189, EC 6.3.1.5). Catalysed by NAD+ synthase: nadE (NCTC13712_01933).
- L-Leucine <=> 4-Methyl-2-oxopentanoate. L-Leucine + 2-Oxoglutarate <=> 4-Methyl-2-oxopentanoate + L-Glutamate (R01090, EC 2.6.1.42). Catalysed by branched-chain amino acid aminotransferase: ilvE.
- 4-Methyl-2-oxopentanoate + Thiamin diphosphate <=> 3-Methyl-1-hydroxybutyl-ThPP + CO2 (R07601, EC 1.2.4.4). Catalysed by 2-oxoisovalerate dehydrogenase E1 component subunit alpha: bfmBAA (NCTC13712_01516); 2-oxoisovalerate dehydrogenase E1 component subunit beta: bfmBAB (NCTC13712_01515).
- 3-Methyl-1-hydroxybutyl-ThPP + Enzyme N6-(lipoyl)lysine <=> [Dihydrolipoyllysine-residue (2-methylpropanoyl)transferase] S-(3-methylbutanoyl)dihydrolipoyllysine + Thiamin diphosphate (R07602, EC 1.2.4.4). Catalysed by 2-oxoisovalerate dehydrogenase E1 component subunit alpha: bfmBAA; 2-oxoisovalerate dehydrogenase E1 component subunit beta: bfmBAB.
- [Dihydrolipoyllysine-residue (2-methylpropanoyl)transferase] S-(3-methylbutanoyl)dihydrolipoyllysine <=> 3-Methylbutanoyl-CoA + Enzyme N6-(dihydrolipoyl)lysine. 3-Methylbutanoyl-CoA + Enzyme N6-(dihydrolipoyl)lysine <=> CoA + [Dihydrolipoyllysine-residue (2-methylpropanoyl)transferase] S-(3-methylbutanoyl)dihydrolipoyllysine (R04097, EC 2.3.1.168). Catalysed by 2-oxoisovalerate dehydrogenase E2 component (dihydrolipoyl transacylase): pdhC_2 (NCTC13712_01514).
- D-Fructose 6-phosphate <=> D-Mannose 6-phosphate. D-Mannose 6-phosphate <=> D-Fructose 6-phosphate (R00772, EC 5.3.1.8). Catalysed by mannose-6-phosphate isomerase: gmuF (NCTC13712_02084), yvyI (NCTC13712_02597).
- 4-(Cytidine 5'-diphospho)-2-C-methyl-D-erythritol <=> 2-Phospho-4-(cytidine 5'-diphospho)-2-C-methyl-D-erythritol. 4-(Cytidine 5'-diphospho)-2-C-methyl-D-erythritol + ATP <=> 2-Phospho-4-(cytidine 5'-diphospho)-2-C-methyl-D-erythritol + ADP (R05634, EC 2.7.1.148). Catalysed by 4-diphosphocytidyl-2-C-methyl-D-erythritol kinase: ispE (NCTC13712_00427).
- Anthraniloyl-CoA <=> 2-Methylquinolin-4-ol. Anthraniloyl-CoA + 2 Malonyl-CoA <=> 2-Methylquinolin-4-ol + 3 CO2 + 3 CoA (R12049, EC 2.3.1.-). Catalysed by acyl carrier protein: acpP (NCTC13712_01177).
- Indoleglycerol phosphate <=> Indole. Indoleglycerol phosphate <=> Indole + D-Glyceraldehyde 3-phosphate (R02340, EC 4.2.1.20). Catalysed by tryptophan synthase alpha chain: trpA; tryptophan synthase beta chain: trpB.
- Acetate <=> Acetyl-CoA. ATP + Acetate + CoA <=> AMP + Diphosphate + Acetyl-CoA (R00235, EC 6.2.1.1). Catalysed by acetyl-CoA synthetase: acs (NCTC13712_01725), bclA (NCTC13712_02562).
- 5,10-Methylenetetrahydrofolate <=> 5-Methyltetrahydrofolate. 5-Methyltetrahydrofolate + NAD+ <=> 5,10-Methylenetetrahydrofolate + NADH + H+ (R07168, EC 1.5.1.54). Catalysed by methionine synthase / methylenetetrahydrofolate reductase (NADH): metH.
- Adenosine <=> Inosine. Adenosine + H2O <=> Inosine + Ammonia (R01560, EC 3.5.4.4). Catalysed by purine-nucleoside/S-methyl-5'-thioadenosine phosphorylase / adenosine deaminase: NCTC13712_01132.
- Inosine <=> Hypoxanthine. Inosine + Orthophosphate <=> Hypoxanthine + alpha-D-Ribose 1-phosphate (R01863, EC 2.4.2.1). Catalysed by purine-nucleoside phosphorylase: deoD, deoD1; purine-nucleoside/S-methyl-5'-thioadenosine phosphorylase / adenosine deaminase: NCTC13712_01132.
- Thiamin monophosphate <=> Thiamine. Thiamin monophosphate + H2O <=> Thiamine + Orthophosphate (R02135, EC 3.1.3.1, 3.1.3.100). Catalysed by alkaline phosphatase: phoB; ribosome biogenesis GTPase / thiamine phosphate phosphatase: rsgA (NCTC13712_01166).
- Thiamine <=> Thiamin diphosphate. ATP + Thiamine <=> AMP + Thiamin diphosphate (R00619, EC 2.7.6.2). Catalysed by thiamine pyrophosphokinase: thiN (NCTC13712_01168).
- UDP-N-acetyl-alpha-D-glucosamine <=> UDP-2-acetamido-4-dehydro-2,6-dideoxyglucose. UDP-N-acetyl-alpha-D-glucosamine <=> UDP-2-acetamido-4-dehydro-2,6-dideoxyglucose + H2O (R10266, EC 4.2.1.135). Catalysed by UDP-N-acetylglucosamine 4,6-dehydratase: capD_1 (NCTC13712_00107).
- 2-trans,6-trans-Farnesal <=> Farnesoic acid. 2-trans,6-trans-Farnesal + NAD+ + H2O <=> Farnesoic acid + NADH + H+ (R08146, EC 1.2.1.3). Catalysed by aldehyde dehydrogenase (NAD+): aldA (NCTC13712_00122), NCTC13712_02063.
- L-Threonine <=> 2-Oxobutanoate. L-Threonine <=> 2-Oxobutanoate + Ammonia (R00996, EC 4.3.1.19). Catalysed by threonine dehydratase: tdcB (NCTC13712_01428), ilvA (NCTC13712_01997).
- Pimelate <=> Pimeloyl-CoA. ATP + Pimelate + CoA <=> AMP + Diphosphate + Pimeloyl-CoA (R03209, EC 6.2.1.14). Catalysed by 6-carboxyhexanoate--CoA ligase: bioW (NCTC13712_02374).
- 7,8-Dihydroneopterin 3'-triphosphate <=> 6-Pyruvoyltetrahydropterin. 7,8-Dihydroneopterin 3'-triphosphate <=> 6-Pyruvoyltetrahydropterin + Triphosphate (R04286, EC 4.2.3.12). Catalysed by 6-pyruvoyltetrahydropterin/6-carboxytetrahydropterin synthase: queD.
- Ammonia <=> L-Glutamine. ATP + L-Glutamate + Ammonia <=> ADP + Orthophosphate + L-Glutamine (R00253, EC 6.3.1.2). Catalysed by glutamine synthetase: glnA (NCTC13712_01254).
- L-Arginine <=> L-Ornithine + Urea. L-Arginine + H2O <=> L-Ornithine + Urea (R00551, EC 3.5.3.1). Catalysed by arginase: arg (NCTC13712_02101).
- O-Phospho-L-homoserine <=> L-Threonine. O-Phospho-L-homoserine + H2O <=> L-Threonine + Orthophosphate (R01466, EC 4.2.3.1). Catalysed by threonine synthase: thrC (NCTC13712_01322).
- Ascorbate <=> L-Ascorbate 6-phosphate. Protein N(pi)-phospho-L-histidine + Ascorbate <=> Protein histidine + L-Ascorbate 6-phosphate (R07671, EC 2.7.1.194). Catalysed by ascorbate PTS system EIIA or EIIAB component: cmtB (NCTC13712_00278); ascorbate PTS system EIIB component: NCTC13712_00277; ascorbate PTS system EIIC component: ulaA (NCTC13712_00276).
- L-Serine <=> Pyruvate. L-Serine <=> Pyruvate + Ammonia (R00220, EC 4.3.1.17, 4.3.1.19). Catalysed by L-serine dehydratase: sdhA (NCTC13712_02484), sdhB (NCTC13712_02485); threonine dehydratase: tdcB, ilvA.
- 3-Aminopropanal <=> beta-Alanine. 3-Aminopropanal + NAD+ + H2O <=> beta-Alanine + NADH + H+ (R00904, EC 1.2.1.3). Catalysed by aldehyde dehydrogenase (NAD+): aldA, NCTC13712_02063.
- 8-Amino-7-(carboxyamino)nonanoate <=> Dethiobiotin. 8-Amino-7-(carboxyamino)nonanoate + ATP <=> Dethiobiotin + ADP + Orthophosphate (R12934, EC 6.3.3.3). Catalysed by dethiobiotin synthetase: bioD1.
- Decaprenol phosphate + UDP-N-acetyl-D-glucosamine <=> GlcNAc-pyrophosphoryldecaprenol. UDP-N-acetyl-D-glucosamine + Decaprenol phosphate <=> UMP + GlcNAc-pyrophosphoryldecaprenol (R12075, EC 2.7.8.35). Catalysed by UDP-GlcNAc:undecaprenyl-phosphate/decaprenyl-phosphate GlcNAc-1-phosphate transferase: wecA (NCTC13712_00712).
- 1D-myo-Inositol 3-phosphate <=> myo-Inositol. 1D-myo-Inositol 3-phosphate + H2O <=> myo-Inositol + Orthophosphate (R01187, EC 3.1.3.25). Catalysed by myo-inositol-1(or 4)-monophosphatase: suhB_1 (NCTC13712_01053), suhB_2 (NCTC13712_02257).
- N4-Acetylaminobutanal <=> 4-Acetamidobutanoate. N4-Acetylaminobutanal + NAD+ + H2O <=> 4-Acetamidobutanoate + NADH + H+ (R05050, EC 1.2.1.3). Catalysed by aldehyde dehydrogenase (NAD+): aldA, NCTC13712_02063.
- Sulfite <=> Hydrogen sulfide. Hydrogen sulfide + 3 NADP+ + 3 H2O <=> Sulfite + 3 NADPH + 3 H+ (R00858, EC 1.8.1.2). Catalysed by sulfite reductase (NADPH) flavoprotein alpha-component: cysJ (NCTC13712_02574).
- 1-Acyl-sn-glycerol 3-phosphate <=> Phosphatidate. Phosphatidate + CoA <=> 1-Acyl-sn-glycerol 3-phosphate + Acyl-CoA (R02241, EC 2.3.1.51). Catalysed by 1-acyl-sn-glycerol-3-phosphate acyltransferase: plsC (NCTC13712_01718).
- [Lipoyl-carrier protein E2]-N6-octanoyl-L-lysine <=> Enzyme N6-(dihydrolipoyl)lysine. [Lipoyl-carrier protein E2]-N6-octanoyl-L-lysine + [Fe-S] cluster scaffold protein carrying a [4Fe-4S]2+ cluster + 2 S-Adenosyl-L-methionine + 2 Reduced [2Fe-2S] ferredoxin + 8 H+ <=> Enzyme N6-(dihydrolipoyl)lysine + [Fe-S] cluster scaffold protein + 2 Hydrogen sulfide + 4 Fe2+ + 2 L-Methionine + 2 5'-Deoxyadenosine + 2 Oxidized [2Fe-2S] ferredoxin (R12423, EC 2.8.1.8). Catalysed by lipoyl synthase: lipA_1.
- 2,5-Dioxopentanoate <=> 2-Oxoglutarate. 2,5-Dioxopentanoate + NADP+ + H2O <=> 2-Oxoglutarate + NADPH + H+ (R00264, EC 1.2.1.3). Catalysed by aldehyde dehydrogenase (NAD+): aldA, NCTC13712_02063.
- 3-Phospho-D-glycerate <=> 3-Phosphonooxypyruvate. 3-Phospho-D-glycerate + NAD+ <=> 3-Phosphonooxypyruvate + NADH + H+ (R01513, EC 1.1.1.95). Catalysed by D-3-phosphoglycerate dehydrogenase / 2-oxoglutarate reductase: serA (NCTC13712_01715).
- 4-Aminobutanoate <=> Succinate semialdehyde. 4-Aminobutanoate + 2-Oxoglutarate <=> Succinate semialdehyde + L-Glutamate (R01648, EC 2.6.1.19). Catalysed by 4-aminobutyrate aminotransferase: gabT (NCTC13712_02557).
- Phosphatidate <=> CDP-diacylglycerol. CTP + Phosphatidate <=> Diphosphate + CDP-diacylglycerol (R01799, EC 2.7.7.41). Catalysed by phosphatidate cytidylyltransferase: cdsA (NCTC13712_01206).
- L-Arogenate <=> L-Phenylalanine. L-Arogenate <=> L-Phenylalanine + H2O + CO2 (R00691, EC 4.2.1.51). Catalysed by prephenate dehydratase: pheA.
- L-Glutamate 5-semialdehyde <=> L-Glutamate. L-Glutamate 5-semialdehyde + NADP+ + H2O <=> L-Glutamate + NADPH + H+ (R13148, EC 1.2.1.88). Catalysed by 1-pyrroline-5-carboxylate dehydrogenase: rocA (NCTC13712_02509).
- Nitrate <=> Nitrite. Nitrate + Hydroquinone <=> Nitrite + Quinone + H2O (R09497, EC 1.7.5.1). Catalysed by nitrate reductase / nitrite oxidoreductase, alpha subunit: narG; nitrate reductase / nitrite oxidoreductase, beta subunit: narH; nitrate reductase gamma subunit: narX.
- D-Glucose 1-phosphate <=> D-Glucose 6-phosphate (R08639, EC 5.4.2.2). Catalysed by phosphoglucomutase: pgcA.
- Hexadecanoic acid <=> Palmitoyl-CoA. ATP + Hexadecanoic acid + CoA <=> AMP + Palmitoyl-CoA + Diphosphate (R01280, EC 6.2.1.3). Catalysed by long-chain-fatty-acid---CoA ligase: fadK (NCTC13712_00180).
- D-Ribose 5-phosphate <=> 5-Phospho-alpha-D-ribose 1-diphosphate. ATP + D-Ribose 5-phosphate <=> AMP + 5-Phospho-alpha-D-ribose 1-diphosphate (R01049, EC 2.7.6.1). Catalysed by ribose-phosphate pyrophosphokinase: prs (NCTC13712_00432).
- D-Ribose 5-phosphate + D-Glyceraldehyde 3-phosphate + L-Glutamine <=> Pyridoxal phosphate. D-Ribose 5-phosphate + D-Glyceraldehyde 3-phosphate + L-Glutamine <=> Pyridoxal phosphate + L-Glutamate + 3 H2O + Orthophosphate (R10089, EC 4.3.3.6). Catalysed by pyridoxal 5'-phosphate synthase pdxS subunit: pdxS (NCTC13712_00469); pyridoxal 5'-phosphate synthase pdxT subunit: pdxT (NCTC13712_00470).
- 2-Oxoadipate <=> Glutaryl-CoA. 2-Oxoadipate + CoA + NAD+ <=> Glutaryl-CoA + CO2 + NADH + H+ (R01933, EC 1.2.1.-). Catalysed by dihydrolipoyl dehydrogenase: pdhD, NCTC13712_01517; 2-oxoglutarate dehydrogenase E2 component (dihydrolipoamide succinyltransferase): odhB.
- Malonyl-[acyl-carrier protein] + Hexadecanoyl-[acp] <=> 3-Oxostearoyl-[acp]. Hexadecanoyl-[acp] + Malonyl-[acyl-carrier protein] <=> 3-Oxostearoyl-[acp] + Acyl-carrier protein + CO2 (R07762, EC 2.3.1.179). Catalysed by 3-oxoacyl-[acyl-carrier-protein] synthase II: fabF.
- 3-Oxostearoyl-[acp] <=> (3R)-3-Hydroxyoctadecanoyl-[acyl-carrier protein]. 3-Oxostearoyl-[acp] + NADPH + H+ <=> (3R)-3-Hydroxyoctadecanoyl-[acyl-carrier protein] + NADP+ (R07763, EC 1.1.1.100). Catalysed by 3-oxoacyl-[acyl-carrier protein] reductase: fabG_1, fabG_2.
- (3R)-3-Hydroxyoctadecanoyl-[acyl-carrier protein] <=> (2E)-Octadecenoyl-[acp]. (3R)-3-Hydroxyoctadecanoyl-[acyl-carrier protein] <=> (2E)-Octadecenoyl-[acp] + H2O (R07764, EC 2.3.1.-, 4.2.1.-). Catalysed by 3-hydroxyacyl-[acyl-carrier-protein] dehydratase: fabZ.
- (2E)-Octadecenoyl-[acp] <=> Octadecanoyl-[acyl-carrier protein]. (2E)-Octadecenoyl-[acp] + NADH + H+ <=> Octadecanoyl-[acyl-carrier protein] + NAD+ (R07765, EC 1.3.1.9). Catalysed by enoyl-[acyl-carrier protein] reductase I: fabI.
- Octanoic acid <=> [Lipoyl-carrier protein E2]-N6-octanoyl-L-lysine. ATP + Octanoic acid + Lipoyl-carrier protein E2 <=> [Lipoyl-carrier protein E2]-N6-octanoyl-L-lysine + AMP + Diphosphate (R12429, EC 6.3.1.20). Catalysed by lipoate---protein ligase: lplJ_1 (NCTC13712_00275), lplJ_2 (NCTC13712_00973).
- Retinol <=> Retinal. Retinol + NAD+ <=> Retinal + NADH + H+ (R02124, EC 1.1.1.1). Catalysed by alcohol dehydrogenase, propanol-preferring: adh (NCTC13712_00567).
- CoA <=> Acyl-carrier protein. CoA + Apo-[acyl-carrier protein] <=> Adenosine 3',5'-bisphosphate + Acyl-carrier protein (R01625, EC 2.7.8.7). Catalysed by holo-[acyl-carrier protein] synthase: acpS (NCTC13712_02013).
- 3-Oxopropanoate <=> beta-Alanine. beta-Alanine + 2-Oxoglutarate <=> 3-Oxopropanoate + L-Glutamate (R00908, EC 2.6.1.19). Catalysed by 4-aminobutyrate aminotransferase: gabT.
- Propanoyl-CoA <=> Propanoyl phosphate. Propanoyl-CoA + Orthophosphate <=> Propanoyl phosphate + CoA (R00921, EC 2.3.1.8). Catalysed by phosphate acetyltransferase: pta.
- Propanoyl-CoA <=> 2-Methylacetoacetyl-CoA. Propanoyl-CoA + Acetyl-CoA <=> CoA + 2-Methylacetoacetyl-CoA (R00927, EC 2.3.1.16). Catalysed by acetyl-CoA acyltransferase: thlA.
- Propanoyl-CoA <=> Enzyme N6-(S-propyldihydrolipoyl)lysine. Propanoyl-CoA + Enzyme N6-(dihydrolipoyl)lysine <=> CoA + Enzyme N6-(S-propyldihydrolipoyl)lysine (R10998, EC 2.3.1.168). Catalysed by 2-oxoisovalerate dehydrogenase E2 component (dihydrolipoyl transacylase): pdhC_2.
- L-Glutamate <=> L-Glutamine. L-Glutamine + H2O <=> L-Glutamate + Ammonia (R00256, EC 3.5.1.2, 6.3.5.5). Catalysed by carbamoyl-phosphate synthase large subunit: carB; carbamoyl-phosphate synthase small subunit: carA; phosphoribosylformylglycinamidine synthase subunit PurQ / glutaminase: purQ.
- 2-Oxoglutaramate <=> 2-Oxoglutarate. 2-Oxoglutaramate + H2O <=> 2-Oxoglutarate + Ammonia (R00269, EC 3.5.1.3). Catalysed by omega-amidase: ramA (NCTC13712_01970).
- L-Glutamate <=> D-Glutamate (R00260, EC 5.1.1.3). Catalysed by glutamate racemase: murI (NCTC13712_01097).
- 2-Oxoglutarate <=> L-Glutamate. 2 L-Glutamate + NADP+ <=> L-Glutamine + 2-Oxoglutarate + NADPH + H+ (R00114, EC 1.4.1.13). Catalysed by glutamate synthase (NADPH) large chain: gltB_1; glutamate synthase (NADPH) small chain: gltD.
- L-Glutamate <=> (S)-1-Pyrroline-5-carboxylate. (S)-1-Pyrroline-5-carboxylate + NAD+ + 2 H2O <=> L-Glutamate + NADH + H+ (R00707, EC 1.2.1.88). Catalysed by 1-pyrroline-5-carboxylate dehydrogenase: rocA.
- 2-Oxoglutarate <=> L-Glutamate. L-Glutamate + NAD+ + H2O <=> 2-Oxoglutarate + Ammonia + NADH + H+ (R00243, EC 1.4.1.2). Catalysed by glutamate dehydrogenase: gluD (NCTC13712_00903).
- L-erythro-4-Hydroxyglutamate <=> L-1-Pyrroline-3-hydroxy-5-carboxylate. L-1-Pyrroline-3-hydroxy-5-carboxylate + NAD+ + 2 H2O <=> L-erythro-4-Hydroxyglutamate + NADH + H+ (R04444, EC 1.2.1.88). Catalysed by 1-pyrroline-5-carboxylate dehydrogenase: rocA.
- L-erythro-4-Hydroxyglutamate <=> L-1-Pyrroline-3-hydroxy-5-carboxylate. L-1-Pyrroline-3-hydroxy-5-carboxylate + NADP+ + 2 H2O <=> L-erythro-4-Hydroxyglutamate + NADPH + H+ (R04445, EC 1.2.1.88). Catalysed by 1-pyrroline-5-carboxylate dehydrogenase: rocA.
- L-erythro-4-Hydroxyglutamate <=> L-4-Hydroxyglutamate semialdehyde. L-erythro-4-Hydroxyglutamate + NADH + H+ <=> L-4-Hydroxyglutamate semialdehyde + NAD+ + H2O (R05051, EC 1.2.1.88). Catalysed by 1-pyrroline-5-carboxylate dehydrogenase: rocA.
- (4R)-4-Hydroxy-2-oxoglutarate <=> L-erythro-4-Hydroxyglutamate. D-Aspartate + (4R)-4-Hydroxy-2-oxoglutarate <=> Oxaloacetate + L-erythro-4-Hydroxyglutamate (R05053, EC 2.6.1.21). Catalysed by D-alanine transaminase: dat (NCTC13712_01742).
- Pyridoxine <=> Pyridoxine phosphate. ATP + Pyridoxine <=> ADP + Pyridoxine phosphate (R01909, EC 2.7.1.35). Catalysed by pyridoxine kinase: pdxK (NCTC13712_00531).
- Glycine <=> L-2-Amino-3-oxobutanoic acid. Acetyl-CoA + Glycine <=> CoA + L-2-Amino-3-oxobutanoic acid (R00371, EC 2.3.1.29). Catalysed by glycine C-acetyltransferase: NCTC13712_00503.
- Glycine <=> L-Threonine. L-Threonine <=> Glycine + Acetaldehyde (R00751, EC 4.1.2.48). Catalysed by threonine aldolase: ltaE (NCTC13712_01313).
- Ammonia <=> Carbamoyl phosphate. ATP + Ammonia + HCO3- <=> ADP + Carbamoyl phosphate + H2O (R00150, EC 2.7.2.2). Catalysed by carbamate kinase: arcC1 (NCTC13712_01112), arcC2 (NCTC13712_02587).
- Acetate <=> Acetyl adenylate. ATP + Acetate <=> Diphosphate + Acetyl adenylate (R00316, EC 6.2.1.1). Catalysed by acetyl-CoA synthetase: acs, bclA.
- Acetyl adenylate <=> Acetyl-CoA. Acetyl adenylate + CoA <=> AMP + Acetyl-CoA (R00236, EC 6.2.1.1). Catalysed by acetyl-CoA synthetase: acs, bclA.
- Acetaldehyde <=> Acetate. Acetaldehyde + NAD+ + H2O <=> Acetate + NADH + H+ (R00710, EC 1.2.1.3). Catalysed by aldehyde dehydrogenase (NAD+): aldA, NCTC13712_02063.
- (S)-Lactate <=> Lactoyl-CoA. Lactoyl-CoA + Propanoate <=> (S)-Lactate + Propanoyl-CoA (R01449, EC 2.8.3.1). Catalysed by propionate CoA-transferase: atoD (NCTC13712_00181).
- (R)-Lactate <=> Methylglyoxal. (R)-Lactate <=> Methylglyoxal + H2O (R09796, EC 4.2.1.130). Catalysed by D-lactate dehydratase / protein deglycase: hchA (NCTC13712_00504).
- Pyruvate <=> Acetyl phosphate. Pyruvate + Orthophosphate + Oxygen <=> Acetyl phosphate + Hydrogen peroxide + CO2 (R00207, EC 1.2.3.3). Catalysed by pyruvate oxidase: pox5 (NCTC13712_02493).
- Acetyl phosphate <=> Acetate. Acetyl phosphate + H2O <=> Acetate + Orthophosphate (R00317, EC 3.6.1.7). Catalysed by acylphosphatase: yccX (NCTC13712_01396).
- Pyruvate <=> Acetyl-CoA. Acetyl-CoA + Formate <=> CoA + Pyruvate (R00212, EC 2.3.1.54). Catalysed by formate C-acetyltransferase: pflB (NCTC13712_00172).
- Pyruvate <=> (S)-Lactate. (S)-Lactate + NAD+ <=> Pyruvate + NADH + H+ (R00703, EC 1.1.1.27). Catalysed by L-lactate dehydrogenase: ldh1 (NCTC13712_00187), ldh2 (NCTC13712_02555).
- Pyruvate <=> (R)-Lactate. (R)-Lactate + NAD+ <=> Pyruvate + NADH + H+ (R00704, EC 1.1.1.28). Catalysed by D-lactate dehydrogenase: ldhD_1 (NCTC13712_02477), ldhD_2 (NCTC13712_02515).
- Pyruvate <=> L-Cysteine. L-Cysteine + H2O <=> Hydrogen sulfide + Pyruvate + Ammonia (R00782, EC 4.4.1.1, 4.4.1.13). Catalysed by cysteine-S-conjugate beta-lyase: metC; cystathionine gamma-lyase / homocysteine desulfhydrase: mccB.
- L-Cystine <=> Thiocysteine. L-Cystine + H2O <=> Pyruvate + Ammonia + Thiocysteine (R02408, EC 4.4.1.1, 4.4.1.13). Catalysed by cysteine-S-conjugate beta-lyase: metC; cystathionine gamma-lyase / homocysteine desulfhydrase: mccB.
- Pyruvate <=> D-Alanine. D-Alanine + 2-Oxoglutarate <=> Pyruvate + D-Glutamate (R01148, EC 2.6.1.21). Catalysed by D-alanine transaminase: dat.
- D-Alanine <=> D-Alanyl-D-alanine. ATP + 2 D-Alanine <=> ADP + Orthophosphate + D-Alanyl-D-alanine (R01150, EC 6.3.2.4). Catalysed by D-alanine-D-alanine ligase: ddl (NCTC13712_02024).
- D-Alanine <=> O-D-Alanyl-poly(ribitol phosphate). ATP + D-Alanine + Poly(ribitol phosphate) <=> AMP + Diphosphate + O-D-Alanyl-poly(ribitol phosphate) (R02718, EC 6.1.1.13). Catalysed by D-alanine--poly(phosphoribitol) ligase subunit 1: dltA (NCTC13712_00875); D-alanine--poly(phosphoribitol) ligase subunit 2: dltC (NCTC13712_00877).
- Pyruvate <=> D-Alanine. D-Amino acid + Pyruvate <=> 2-Oxo acid + D-Alanine (R01344, EC 2.6.1.21). Catalysed by D-alanine transaminase: dat.
- L-Cysteine + [Enzyme]-cysteine <=> [Enzyme]-S-sulfanylcysteine. [Enzyme]-cysteine + L-Cysteine <=> [Enzyme]-S-sulfanylcysteine + L-Alanine (R07460, EC 2.8.1.7). Catalysed by cysteine desulfurase: iscS_1 (NCTC13712_01617), iscS_2 (NCTC13712_01706).
- Phosphoenolpyruvate <=> Pyruvate. Nucleoside triphosphate + Pyruvate <=> NDP + Phosphoenolpyruvate (R02320, EC 2.7.1.40). Catalysed by pyruvate kinase: pyk.
- Glyoxylate <=> Glycolate. Glycolate + NAD+ <=> Glyoxylate + NADH + H+ (R00717, EC 1.1.1.26). Catalysed by glyoxylate reductase: ghrB_1.
- 2-Oxoglutarate <=> Succinyl-CoA. 2-Oxoglutarate + CoA + NAD+ <=> Succinyl-CoA + CO2 + NADH + H+ (R08549, EC 1.2.1.105). Catalysed by 2-oxoglutarate dehydrogenase E1 component: odhA; dihydrolipoyl dehydrogenase: pdhD, NCTC13712_01517; 2-oxoglutarate dehydrogenase E2 component (dihydrolipoamide succinyltransferase): odhB.
- D-Glutamate <=> D-Glutamine. D-Glutamine + H2O <=> D-Glutamate + Ammonia (R01579, EC 3.5.1.2). Catalysed by phosphoribosylformylglycinamidine synthase subunit PurQ / glutaminase: purQ.
